Styrene degradation in Staphylococcus aureus subsp. aureus 6850
Subsystem of 1392476.3 (emmamglass/PATHGENN), a genome-scale metabolic model of Staphylococcus aureus subsp. aureus 6850. It holds 3 reactions and 5 genes.
The model file names no subsystems; reactions are grouped by the subsystem or pathway that their identifiers have in BiGG, VMH, KEGG or MetaCyc, so a group may be only a fragment of its pathway.
Gene identifiers with a prefix, such as lagg:B0E33_10030, appear to be sequence matches in KEGG and can belong to other species.

1. Acrylamidase, EC 3.5.1.4
   Acrylamide + H2O -> Acrylate + NH3  (cytosol)
   Genes: lagg:B0E33_10030 or vei:Veis_0353

2. rxn03704, EC 1.13.11.2
   3-Vinylcatechol + O2 -> 2-Hydroxy-6-oxoocta-2,4,7-trienoate + H+  (cytosol)
   Genes: sar:SAR1171 or sau:SA2310

3. rxn03798, EC 2.8.3.1
   Acetate + Lactoyl-CoA <-> Acetyl-CoA + L-Lactate  (cytosol)
   Genes: saue:RSAU_000180